Model Exported from COBRA Toolbox (segrelab/Prochlorococcus_Model): Carotenoid biosynthesis
Organism: Prochlorococcus marinus subsp. pastoris str. CCMP1986
21 reactions and 8 genes.

1. geranylgeranyl-diphosphate:geranylgeranyl-diphosphate geranylgeranyltransferase (R02065)
   2 Geranylgeranyl diphosphate => Diphosphate + Prephytoene diphosphate  (cytoplasm)
   Genes: COBRAProtein46 and COBRAProtein244

2. prephytoene diphosphate:geranylgeranyl-diphosphate geranylgeranyltransferase (R04218)
   Prephytoene diphosphate => Diphosphate + 15-cis-Phytoene  (cytoplasm)
   Genes: COBRAProtein46

3. 15-cis-phytoene:plastoquinone oxidoreductase (R04786)
   Plastoquinone + 15-cis-Phytoene <=> all-trans-Phytofluene + Plastoquinol  (cytoplasm)
   Genes: COBRAProtein47

4. 15-cis-phytoene:acceptor oxidoreductase (R04787)
   Plastoquinone + all-trans-Phytofluene <=> all-trans-zeta-Carotene + Plastoquinol  (cytoplasm)
   Genes: COBRAProtein47

5. zeta-Carotene, hydrogen-donor:oxygen oxidoreductase (R04798)
   Oxygen + all-trans-zeta-Carotene + Plastoquinol <=> 2 H2O + Plastoquinone + all-trans-Neurosporene  (cytoplasm)
   Genes: COBRAProtein36

6. 15-cis-phytoene:plastoquinone oxidoreductase (R09653)
   Plastoquinone + 15-cis-Phytoene => Plastoquinol + 15_9-dicis-Phytofluene  (cytoplasm)
   Genes: COBRAProtein47 and COBRAProtein140

7. 15,9'-dicis-phytofluene:plastoquinone oxidoreductase (R09654)
   Plastoquinone + 15_9-dicis-Phytofluene => Plastoquinol + 9 15 9-tricis-zeta-Carotene  (cytoplasm)
   Genes: COBRAProtein47 and COBRAProtein140

8. 9,15,9'-tricis-zeta-carotene cis-trans-isomerase (R09655)
   9 15 9-tricis-zeta-Carotene => 9_9-dicis-zeta-Carotene  (cytoplasm)

9. 9,9'-dicis-zeta-carotene:quinone oxidoreductase (R09656)
   Plastoquinone + 9_9-dicis-zeta-Carotene => Plastoquinol + 7,9,9'-tricis-Neurosporene;  (cytoplasm)
   Genes: COBRAProtein36

10. 7,9,9'-tricis-neurosporene:quinone oxidoreductase (R09658)
   Plastoquinone + 7,9,9'-tricis-Neurosporene; => 7 9 7 9-tetracis-Lycopene + Plastoquinol  (cytoplasm)
   Genes: COBRAProtein36

11. 7,9,7,9-tetracis-lycopene cis-trans-isomerase (R07512)
   7 9 7 9-tetracis-Lycopene <=> Lycopene  (cytoplasm)
   Genes: COBRAProtein387

12. carotenoid beta-end group lyase (R05341)
   Lycopene => gamma-Carotene  (cytoplasm)
   Genes: COBRAProtein371

13. carotenoid beta-end group lyase (R03824)
   gamma-Carotene => beta-Carotene  (cytoplasm)
   Genes: COBRAProtein371

14. beta-carotene,NADH:oxygen 3-oxidoreductase (R07558)
   NADH + Oxygen + H+ + beta-Carotene <=> H2O + NAD+ + beta-Cryptoxanthin  (cytoplasm)

15. beta-carotene hydroxylase (R07559)
   NADH + Oxygen + H+ + beta-Cryptoxanthin <=> H2O + NAD+ + Zeaxanthin  (cytoplasm)

16. lycopene epsilon cyclase (R06963)
   Lycopene <=> delta-Carotene  (cytoplasm)
   Genes: COBRAProtein249

17. carotenoid beta-end group lyase (decyclizing) (R06962)
   delta-Carotene <=> alpha-Carotene  (cytoplasm)
   Genes: COBRAProtein371

18. carotenoid psi-end group lyase (decyclizing) (R07840)
   delta-Carotene <=> epsilon-Carotene  (cytoplasm)
   Genes: COBRAProtein249

19. Neurosporene, hydrogen-donor:oxygen oxidoreductase (R04800)
   Oxygen + all-trans-Neurosporene + Plastoquinol => 2 H2O + Plastoquinone + Lycopene  (cytoplasm)
   Genes: COBRAProtein36

20. carotenoid beta-end group lyase (decyclizing) (R04801)
   all-trans-Neurosporene => beta-Zeacarotene  (cytoplasm)
   Genes: COBRAProtein371

21. lycopene beta cyclase (R07856)
   beta-Zeacarotene => 7,8-Dihydro-beta-carotene  (cytoplasm)
   Genes: COBRAProtein371